One subsystem of AGORA2 Enterococcus faecium HF50106, a genome-scale metabolic model of Enterococcus faecium HF50106, version 2.01: 10 reactions and 10 genes.

1. 1,4-beta-D-Glucan glucohydrolase, EC 3.2.1.21
   cellobiose + H2O -> 2 D-glucose  (cytosol)
   Genes: SS1_RS13405 or SS1_RS08570 or SS1_RS11615 or SS1_RS04705
   MetaNetX MNXR6106

2. beta-glucosidase (methyl-alpha-D-glucoside), EC 3.2.1.21
   H2O + alpha-Methyl-D-glucoside <-> D-glucose + methanol  (cytosol)
   Genes: SS1_RS13405 or SS1_RS04705 or SS1_RS11615 or SS1_RS08570
   MetaNetX MNXR94312

3. beta-glucosidase, EC 3.2.1.21
   H2O + beta-Methylglucoside <-> D-glucose + methanol  (cytosol)
   Genes: SS1_RS08570 or SS1_RS11615 or SS1_RS04705 or SS1_RS13405
   MetaNetX MNXR94313

4. Maltose phosphorylase, EC 2.4.1.8
   Maltose + phosphate <-> beta D-Glucose 1-phosphate + D-glucose  (cytosol)
   Genes: (SS1_RS05105 or SS1_RS14005) and (SS1_RS14005 or SS1_RS05105)
   MetaNetX MNXR93724

5. alpha,alpha-Trehalose:orthophosphate beta-D-glucosyltransferase, EC 2.4.1.64
   phosphate + Trehalose <-> beta D-Glucose 1-phosphate + D-glucose  (cytosol)
   Genes: (SS1_RS14005 or SS1_RS05105) and (SS1_RS05105 or SS1_RS14005)
   MetaNetX MNXR93767

6. beta-fructofuranosidase, EC 3.2.1.26
   H2O + Sucrose 6-phosphate -> D-Fructose + D-Glucose 6-phosphate  (cytosol)
   Genes: SS1_RS04475
   MetaNetX MNXR82862

7. Alpha-Glucosidase, EC 3.2.1.20
   H2O + Maltose -> 2 D-glucose  (cytosol)
   Genes: SS1_RS06950
   KEGG R00028; MetaNetX MNXR101350

8. maltose-6-phosphate hydrolase, EC 3.2.1.122
   H2O + Maltose 6-phosphate -> D-Glucose 6-phosphate + D-glucose  (cytosol)
   MetaNetX MNXR93691

9. maltose O-acetyltransferase, EC 2.3.1.79
   Acetyl-CoA + Maltose <-> Acetyl-maltose + CoA  (cytosol)
   Genes: SS1_RS04075
   MetaNetX MNXR3392

10. trehalose-6-phosphate hydrolase, EC 3.2.1.93
   H2O + alpha,alpha-Trehalose 6-phosphate -> D-Glucose 6-phosphate + D-glucose  (cytosol)
   Genes: SS1_RS05295
   MetaNetX MNXR93690

Subsystem: Starch and sucrose metabolism